poly(ribitol phosphate) wall teichoic acid biosynthesis I (B. subtilis) in an organism or community that the file does not name
Subsystem of GCA_900637515.1 (dienerlab/2026_strain_course), a genome-scale metabolic model of an organism or community that the file does not name. It holds 5 reactions and 3 genes.

1. ATP phosphohydrolase (protein-secreting) (rxn00062_c0), EC 7.1.2.2
   H2O + ATP → Phosphate + H+ + ADP  (cytosol)
   Genes: LR134375_1_1586

2. UDP-N-acetyl-D-glucosamine 2-epimerase (rxn00292_c0), EC 5.1.3.14
   H2O + UDP-N-acetylglucosamine → UDP + N-Acetyl-D-mannosamine  (cytosol)

3. UDP-N-acetyl-D-glucosamine 2-epimerase (rxn00297_c0), EC 5.1.3.14
   UDP-N-acetylglucosamine ⇌ UDP-N-acetyl-D-mannosamine  (cytosol)
   Genes: LR134375_1_1592

4. N-acetyl-D-mannosamine N-acetylmannosaminohydrolase (rxn01953_c0), EC 5.1.3.14
   H2O + UDP-N-acetyl-D-mannosamine → UDP + N-Acetyl-D-mannosamine  (cytosol)
   Genes: LR134375_1_1592

5. UDP-N-acetyl-D-glucosamine:undecaprenyl-phosphate N-acetyl-D-glucosamine phosphotransferase (rxn08040_c0), EC 2.7.8.33
   UDP-N-acetylglucosamine + Undecaprenylphosphate ⇌ UMP + Undecaprenyl diphospho N-acetyl-glucosamine  (cytosol)
   Genes: LR134375_1_1593